tyrosinedegradationI in an organism or community that the file does not name
Subsystem of Core_model_1_0_0_alpha (Subasree514/Flux_Simulations), a genome-scale metabolic model of an organism or community that the file does not name. It holds 3 reactions.

1. HOMOGENTISATE-12-DIOXYGENASE-RXN:Homogentisate 1,2-dioxygenase, EC 1.13.11.5
   OXYGEN-MOLECULE + Homogentisate -> 4-MALEYL-ACETOACETATE + H+  (cytoplasm)

2. MALEYLACETOACETATE-ISOMERASE-RXN:Maleylacetoacetate isomerase, EC 5.2.1.2
   4-MALEYL-ACETOACETATE -> 4-FUMARYL-ACETOACETATE  (cytoplasm)

3. FUMARYLACETOACETASE-RXN:Fumarylacetoacetase, EC 3.7.1.2
   4-FUMARYL-ACETOACETATE + H2O -> H+ + ACETOACETATE + Fumarate  (cytoplasm)